One subsystem of BiGGr 562_55296, a genome-scale metabolic model of Escherichia coli (genome 562.55296): 12 reactions and 21 genes.
The model file names no subsystems; reactions are grouped by the subsystem or pathway that their identifiers have in BiGG, VMH, KEGG or MetaCyc, so a group may be only a fragment of its pathway.

1. fumarate reductase, EC 1.3.99.1
   2-demethylmenaquinol-8 + fumarate(2-) => 2-demethylmenaquinone-8 + succinate(2-)  (cytosol)
   Genes: HPMMEPBK_03495 and HPMMEPBK_03494 and HPMMEPBK_03496 and HPMMEPBK_03497

2. succinyl-CoA synthetase (ADP-forming), EC 6.2.1.5
   ATP(4-) + coenzyme A(4-) + succinate(2-) <=> ADP(3-) + phosphate + succinyl-CoA(5-)  (cytosol)
   Genes: HPMMEPBK_04428 and HPMMEPBK_04427
   Rhea 17661

3. fumarase, EC 4.2.1.2
   fumarate(2-) + H2O <=> (S)-malate(2-)  (cytosol)
   Genes: HPMMEPBK_00707 or HPMMEPBK_03428 or HPMMEPBK_00706
   Rhea 12460

4. Malate dehydrogenase (menaquinone 8 as acceptor)
   (S)-malate(2-) + menaquinone-8 => menaquinol-8 + oxaloacetate(2-)  (cytosol)
   Genes: HPMMEPBK_01328
   Rhea 29087

5. fumarate reductase
   fumarate(2-) + menaquinol-8 => menaquinone-8 + succinate(2-)  (cytosol)
   Genes: HPMMEPBK_03495 and HPMMEPBK_03494 and HPMMEPBK_03496 and HPMMEPBK_03497
   Rhea 29215

6. citrate synthase, EC 2.3.3.1, 2.3.3.16, 2.3.3.3
   acetyl-CoA(4-) + H2O + oxaloacetate(2-) => citrate(3-) + coenzyme A(4-) + hydron  (cytosol)
   Genes: HPMMEPBK_04419
   Rhea 16845

7. Citrate lyase, EC 4.1.3.6
   citrate(3-) => acetate + oxaloacetate(2-)  (cytosol)
   Genes: HPMMEPBK_04313 and HPMMEPBK_04316 and HPMMEPBK_04315 and HPMMEPBK_04314
   Rhea 10760

8. 2-Oxogluterate dehydrogenase, EC 1.2.1.52, 1.2.4.2, 1.8.1.4
   2-oxoglutarate(2-) + coenzyme A(4-) + NAD(1-) => CO2 + NADH(2-) + succinyl-CoA(5-)  (cytosol)
   Genes: HPMMEPBK_04426 and HPMMEPBK_03839 and HPMMEPBK_04425
   Rhea 27786

9. Malate dehydrogenase (ubiquinone 8 as acceptor)
   (S)-malate(2-) + ubiquinone-8 => oxaloacetate(2-) + ubiquinol-8  (cytosol)
   Genes: HPMMEPBK_01328
   Rhea 29083

10. malate oxidase, EC 1.1.5.4
   (S)-malate(2-) + dioxygen => hydrogen peroxide + oxaloacetate(2-)  (cytosol)

11. aconitase (half-reaction B, Isocitrate hydro-lyase), EC 4.2.1.3
   cis-aconitate(3-) + H2O <=> isocitrate(3-)  (cytosol)
   Genes: HPMMEPBK_03841 or HPMMEPBK_00362

12. isocitrate dehydrogenase (NADP), EC 1.1.1.42
   isocitrate(3-) + NADP(3-) <=> 2-oxoglutarate(2-) + CO2 + NADPH(4-)  (cytosol)
   Genes: HPMMEPBK_00239

Genes: HPMMEPBK_04419, HPMMEPBK_00239, HPMMEPBK_03495, HPMMEPBK_03494, HPMMEPBK_03496, HPMMEPBK_03497, HPMMEPBK_00707, HPMMEPBK_03428, HPMMEPBK_00706, HPMMEPBK_04313, HPMMEPBK_04316, HPMMEPBK_04315, HPMMEPBK_04314, HPMMEPBK_04426, HPMMEPBK_03839, HPMMEPBK_04425, HPMMEPBK_01328, HPMMEPBK_04428, HPMMEPBK_04427, HPMMEPBK_03841, HPMMEPBK_00362

Subsystem: Citric Acid Cycle